Lipopolysaccharide Biosynthesis / Recycling in Chromobacterium violaceum ATCC 12472
Subsystem of KBase model GCF_000007705.1, a genome-scale metabolic model of Chromobacterium violaceum ATCC 12472. It holds 10 reactions and 1 gene.
The model file names no subsystems; reactions are grouped by the subsystem or pathway that their identifiers have in BiGG, VMH, KEGG or MetaCyc, so a group may be only a fragment of its pathway.

- ATP + heptosyl-heptosyl-kdo2-lipidA → ADP + 4 H+ + phospho-heptosyl-heptosyl-kdo2-lipidA in the cytosol. LPS heptose kinase I (LPS core synthesis), no gene assigned.
- ADP-L-glycero-D-manno-heptose + phospho-heptosyl-heptosyl-kdo2-lipidA ⇌ ADP + heptosyl-phospho-heptosyl-heptosyl-kdo2-lipidA in the cytosol. heptosyltransferase III (LPS core synthesis), encoded by rfaQ.
- ATP + heptosyl-phospho-heptosyl-heptosyl-kdo2-lipidA → ADP + H+ + phospho-heptosyl-phospho-heptosyl-heptosyl-kdo2-lipidA in the cytosol. LPS heptose kinase II (LPS core synthesis), no gene assigned.
- CMP-KDO + phospho-heptosyl-phospho-heptosyl-heptosyl-kdo2-lipidA → CMP + H+ + kdo-phospho-heptosyl-phospho-heptosyl-heptosyl-kdo2-lipidA in the cytosol. 3-deoxy-D-manno-octulosonic acid transferase III (LPS core biosynthesis), no gene assigned.
- 4 H+ + dTDP-rhamnose + kdo-phospho-heptosyl-phospho-heptosyl-heptosyl-kdo2-lipidA → dTDP + inner core oligosaccharide lipid A in the cytosol. rhamnosyltransferase I (LPS core biosynthesis), no gene assigned.
- UDP-glucose + inner core oligosaccharide lipid A → UDP + 4 H+ + glucosyl-inner core oligosaccharide lipid A in the cytosol. glucosyltransferase I (LPS core synthesis), no gene assigned.
- UDP-glucose + glucosyl-inner core oligosaccharide lipid A → UDP + galactosyl-glucosyl-inner core oligosaccharide lipid A in the cytosol. galactosyltransferase I (LPS core synthesis), no gene assigned.
- UDP-glucose + galactosyl-glucosyl-inner core oligosaccharide lipid A → UDP + glucosyl-galactosyl-glucosyl-inner core oligosaccharide lipid A in the cytosol. glucosyltransferase II (LPS core synthesis), no gene assigned.
- UDP-glucose + glucosyl-galactosyl-glucosyl-inner core oligosaccharide lipid A → UDP + glucosyl-glucosyl-galactosyl-glucosyl-inner core oligosaccharide lipid A in the cytosol. glucosyltransferase III (LPS core synthesis), no gene assigned.
- ADP-L-glycero-D-manno-heptose + glucosyl-glucosyl-galactosyl-glucosyl-inner core oligosaccharide lipid A → ADP + core oligosaccharide lipid A in the cytosol. heptosyltransferase IV (LPS core synthesis), no gene assigned.